SRR9220014.asm1 (Gibbons-Lab/2021_microbiome_course_data): Glyoxylate Metabolism
Organism: an organism or community that the file does not name
6 reactions and 11 genes.
The model file names no subsystems; reactions are grouped by the subsystem or pathway that their identifiers have in BiGG, VMH, KEGG or MetaCyc, so a group may be only a fragment of its pathway.

1. 4HGLSD, EC 1.2.1.88
   L 4 Hydroxyglutamate semialdehyde + H2O + NAD+ ⇌ L erythro 4 Hydroxyglutamate + 2 H+ + NADH  (cytosol)
   Genes: k141_567_10
   Rhea 31243, 31244; KEGG R05051; MetaNetX MNXR95015

2. Dehydroglycine Hydratase
   Dehydroglycine + H2O + H+ → Glyoxylate + Ammonium  (cytosol)
   Genes: none (spontaneous)

3. Glyoxalate carboligase, EC 4.1.1.47
   2 Glyoxylate + H+ → 2-Hydroxy-3-oxopropanoate + CO2  (cytosol)
   Genes: k141_1188_109 or k141_2189_16
   Rhea 10136, 10137; KEGG R00013; MetaNetX MNXR100303

4. Glycolate dehydrogenase (NAD), EC 1.1.1.26, 1.1.1.29, 1.1.1.79
   Glyoxylate + H+ + NADH → Glycolate + NAD+  (cytosol)
   Genes: k141_123_7 or k141_1450_141 or k141_1971_509 or (k141_1971_363 and k141_1971_364) or (k141_1971_363 and k141_1971_364 and k141_1971_365)
   Rhea 18229, 18230; KEGG R00717; MetaNetX MNXR100331

5. Glycolate dehydrogenase (NADP), EC 1.1.1.79
   Glyoxylate + H+ + NADPH → Glycolate + NADP+  (cytosol)
   Genes: k141_123_7 or k141_1450_141
   Rhea 10992, 10993; KEGG R00465; MetaNetX MNXR100332

6. Glycerate kinase, EC 2.7.1.31
   ATP + (R)-Glycerate → 3-Phospho-D-glycerate + ADP + H+  (cytosol)
   Genes: k141_1971_508 or k141_2189_22
   Rhea 23516, 23517; KEGG R01514; MetaNetX MNXR100328